# Vitamin B6 metabolism - Vibrio sp. BS-M-Sm-2
KEGG pathway vibr00750
Organism: Vibrio sp. BS-M-Sm-2
The steps and any description are KEGG's general ones. This genome's genes are matched to them by orthology.
Only part of this genome's gene assignments is listed here.
Class: Metabolism > Metabolism of cofactors and vitamins

## Reactions
  D-Erythrose 4-phosphate <=> 4-Phospho-D-erythronate. D-Erythrose 4-phosphate + NAD+ + H2O <=> 4-Phospho-D-erythronate + NADH + H+ (R01825, EC 1.2.1.72). Catalysed by D-erythrose 4-phosphate dehydrogenase: epd (ACJ3Y0_11000).
  O-Phospho-4-hydroxy-L-threonine => 2-Amino-3-oxo-4-phosphonooxybutyrate. O-Phospho-4-hydroxy-L-threonine + NAD+ <=> 2-Amino-3-oxo-4-phosphonooxybutyrate + NADH + H+ (R05681, EC 1.1.1.262). Catalysed by 4-hydroxythreonine-4-phosphate dehydrogenase: pdxA (ACJ3Y0_06630).
  2-Amino-3-oxo-4-phosphonooxybutyrate => 3-Amino-2-oxopropyl phosphate. 2-Amino-3-oxo-4-phosphonooxybutyrate <=> 3-Amino-2-oxopropyl phosphate + CO2 (R07406, EC 1.1.1.262). Catalysed by 4-hydroxythreonine-4-phosphate dehydrogenase: pdxA.
